De Novo Triacylglycerol Biosynthesis TG(18:1(9Z)/20:3(8Z,11Z,14Z)/20:3(8Z,11Z,14Z)) (SMP0090560, PW091580)

Organism: Rattus norvegicus
Category: Metabolic

Reactions:
1. NADH + Dihydroxyacetone phosphate + Hydrogen Ion => NAD + Glycerol 3-phosphate; catalysed by Glycerol-3-phosphate dehydrogenase [NAD(+)], cytoplasmic (Gpd1l)
2. Oleoyl-CoA + Glycerol 3-phosphate => Coenzyme A + LPA(18:1(9Z)/0:0); catalysed by Glycerol-3-phosphate acyltransferase 2, mitochondrial (Gpat2)
3. Transport: LPA(18:1(9Z)/0:0) [Mitochondrial Outer Membrane] => LPA(18:1(9Z)/0:0) [Endoplasmic Reticulum Membrane]
4. LPA(18:1(9Z)/0:0) + Dihomo-gamma-Linolenoyl-CoA => Coenzyme A + PA(18:1(9Z)/20:3(8Z,11Z,14Z)); catalysed by 1-acylglycerol-3-phosphate O-acyltransferase 1
5. Water + PA(18:1(9Z)/20:3(8Z,11Z,14Z)) => DG(18:1(9Z)/20:3(8Z,11Z,14Z)/0:0) + Phosphate; catalysed by Lipin 2
6. DG(18:1(9Z)/20:3(8Z,11Z,14Z)/0:0) + Dihomo-gamma-Linolenoyl-CoA => Coenzyme A + TG(18:1(9Z)/20:3(8Z,11Z,14Z)/20:3(8Z,11Z,14Z)); catalysed by Diacylglycerol O-acyltransferase (Dgat1)

Linked pathways:
Glycolysis via Dihydroxyacetone phosphate

Proteins:
Glycerol-3-phosphate dehydrogenase [NAD(+)] (Gpd1l, D3ZAP9); Glycerol-3-phosphate acyltransferase 2, mitochondrial (Gpat2, D3ZI76); 1-acylglycerol-3-phosphate O-acyltransferase 1; Lipin 2; Diacylglycerol O-acyltransferase 1 (Dgat1, Q9ERM3)

Metabolites:
Coenzyme A; DG(18:1(9Z)/20:3(8Z,11Z,14Z)/0:0); Dihomo-gamma-Linolenoyl-CoA; Dihydroxyacetone phosphate; Glycerol 3-phosphate; Hydrogen Ion; LPA(18:1(9Z)/0:0); NAD; NADH; Oleoyl-CoA; PA(18:1(9Z)/20:3(8Z,11Z,14Z)); Phosphate; TG(18:1(9Z)/20:3(8Z,11Z,14Z)/20:3(8Z,11Z,14Z)); Water

Summary:
A triglyceride (TG, triacylglycerol, TAG, or triacylglyceride) is an ester derived from glycerol and three fatty acids. Triglycerides are the main constituents of body fat in humans and other animals, as well as vegetable fat. They are also present in the blood to enable the bidirectional transference of adipose fat and blood glucose from the liver, and are a major component of human skin oils (Wikipedia). De novo biosynthesis of triglycerides is also known as the phosphatidic acid pathway, and it is mainly associated with the liver and adipose tissue. All membrane-localized enzymes are coloured dark green in the image. First, dihydroxyacetone phosphate (or glycerone phosphate) from glycolysis is used by the cytosolic enzyme glycerol-3-phosphate dehydrogenase [NAD(+)] to synthesize sn-glycerol 3-phosphate. Second, the mitochondrial outer membrane enzyme glycerol-3-phosphate acyltransferase esterifies an acyl-group to the sn-1 position of sn-glycerol 3-phosphate to form 1-acyl-sn-glycerol 3-phosphate (lysophosphatidic acid or LPA). The next three steps are localized to the endoplasmic reticulum membrane. The enzyme 1-acyl-sn-glycerol-3-phosphate acyltransferase converts LPA into phosphatidic acid (1,2-diacyl-sn-glycerol 3-phosphate) by esterifying an acyl-group to the sn-2 position of the glycerol backbone. Next, magnesium-dependent phosphatidate phosphatase catalyzes the conversion of phosphatidic acid into diacylglycerol. Last, the enzyme diacylglycerol O-acyltransferase synthesizes triacylglycerol from diacylglycerol and a fatty acyl-CoA.